One subsystem of OptFlux repository model iRC1080, a genome-scale metabolic model of an organism that the file does not name: 44 reactions and 51 genes.

- 2-(alpha-Hydroxyethyl)thiamine diphosphate → Acetaldehyde + Thiamine diphosphate in the chloroplast. Pyruvate decarboxylase, chloroplast (EC 4.1.1.1), no gene assigned.
- Acetaldehyde + CoA + NAD+ → Acetyl-CoA + H+ + NADH in the chloroplast. Acetaldehyde dehydrogenase (acetylating), chloroplast (EC 1.2.1.10), encoded by CRv4_Au5.s20.g8212.t1.
- Acetyl-CoA + Glyoxylate + H2O → CoA + H+ + L-Malate in the chloroplast. malate synthase, chloroplast (EC 2.3.3.9), encoded by CRv4_Au5.s1.g2123.t1.
- L-Malate + NADP+ ⇌ CO2 + NADPH + Pyruvate in the chloroplast. malate dehydrogenase (oxaloacetate decarboxylating) (NADP+), encoded by CRv4_Au5.s14.g5651.t1 or CRv4_Au5.s14.g5652.t1 or CRv4_Au5.s6.g12423.t1.
- L-Lactate + NAD+ ⇌ H+ + NADH + Pyruvate in the chloroplast. L-lactate dehydrogenase (EC 1.1.1.27), no gene assigned.
- CoA + Pyruvate → Acetyl-CoA + Formate in the chloroplast. pyruvate formate lyase (EC 2.3.1.54), encoded by CRv4_Au5.s1.g1862.t1.
- Acetyl-CoA + ATP + Bicarbonate → ADP + Malonyl-CoA + Phosphate in the chloroplast. Acetyl-CoA carboxylase (EC 6.4.1.2), encoded by (CRv4_Au5.s17.g7349.t1 and CRv4_Au5.s12.g2759.t1) or (CRv4_Au5.s17.g7349.t1 and CRv4_Au5.s12.g3449.t1) or (CRv4_Au5.s17.g7349.t1 and CRv4_Au5.s8.g14652.t1).
- 3-Methyl-2-oxobutanoate + Acetyl-CoA + H2O → 3-Carboxy-3-hydroxy-4-methylpentanoate + CoA + H+ in the chloroplast. 2-isopropylmalate synthase, chloroplast (EC 2.3.3.13), encoded by CRv4_Au5.s6.g12572.t1.
- Acetyl-CoA + Phosphate ⇌ Acetyl phosphate + CoA in the chloroplast. phosphotransacetylase (EC 2.3.1.8), encoded by CRv4_Au5.s17.g7027.t1 or CRv4_Au5.s9.g15405.t1.
- Acetate + ATP ⇌ Acetyl phosphate + ADP in the chloroplast. acetate kinase, chloroplast (EC 2.7.2.1, 2.7.2.15), encoded by CRv4_Au5.s17.g7241.t1 or CRv4_Au5.s9.g15407.t1.
- Acetyl phosphate + H2O → Acetate + H+ + Phosphate in the chloroplast. Acylphosphatase (EC 3.6.1.7), encoded by CRv4_Au5.s12.g3901.t1.
- CoA + 2 Oxidized ferredoxin + 3 H+ + Pyruvate → Acetyl-CoA + CO2 + 2 Reduced ferredoxin in the chloroplast. pyruvate synthase (EC 1.2.7.1, 1.2.7.11), encoded by (CRv4_Au5.s11.g2553.t1 and CRv4_Au5.s16.g6229.t1) or (CRv4_Au5.s11.g2553.t1 and CRv4_Au5.s17.g7064.t1) or (CRv4_Au5.s11.g2553.t1 and CRv4_Au5.s3.g10824.t1) or (CRv4_Au5.s11.g2553.t1 and CRv4_Au5.s6.g13523.t1) or (CRv4_Au5.s11.g2553.t1 and CRv4_Au5.s7.g14133.t1).
- 2 Reduced ferredoxin ⇌ 2 Oxidized ferredoxin + 2 H+ + H2 in the chloroplast. (FeFe)-hydrogenase, chloroplast (EC 1.12.7.2, 1.12.99.-), encoded by (CRv4_Au5.s3.g11137.t1 and CRv4_Au5.s16.g6229.t1) or (CRv4_Au5.s3.g11137.t1 and CRv4_Au5.s17.g7064.t1) or (CRv4_Au5.s3.g11137.t1 and CRv4_Au5.s3.g10824.t1) or (CRv4_Au5.s3.g11137.t1 and CRv4_Au5.s6.g13523.t1) or (CRv4_Au5.s3.g11137.t1 and CRv4_Au5.s7.g14133.t1) or (CRv4_Au5.s9.g15404.t1 and CRv4_Au5.s16.g6229.t1) or (CRv4_Au5.s9.g15404.t1 and CRv4_Au5.s17.g7064.t1) or (CRv4_Au5.s9.g15404.t1 and CRv4_Au5.s3.g10824.t1) or (CRv4_Au5.s9.g15404.t1 and CRv4_Au5.s6.g13523.t1) or (CRv4_Au5.s9.g15404.t1 and CRv4_Au5.s7.g14133.t1).
- Acetaldehyde + H+ + NADPH → Ethanol + NADP+ in the chloroplast. alcohol dehydrogenase (ethanol, NADP), chloroplast, encoded by CRv4_Au5.s2.g9414.t1.
- 2-(alpha-Hydroxyethyl)thiamine diphosphate → Acetaldehyde + Thiamine diphosphate in the mitochondria. Pyruvate decarboxylase (EC 4.1.1.1), encoded by CRv4_Au5.s3.g10466.t1.
- Acetaldehyde + H+ + NADH → Ethanol + NAD+ in the mitochondria. alcohol dehydrogenase (ethanol: NAD), mitochondrial, encoded by CRv4_Au5.s16.g6435.t1 or CRv4_Au5.s16.g6436.t1 or CRv4_Au5.s20.g8212.t1.
- Acetaldehyde + H2O + NAD+ → Acetate + 2 H+ + NADH in the mitochondria. aldehyde dehydrogenase (acetaldehyde, NAD), mitochondrial, encoded by CRv4_Au5.s12.g3076.t1.
- Acetate + ATP ⇌ Acetyl phosphate + ADP in the mitochondria. acetate kinase, mitochondrial (EC 2.7.2.1, 2.7.2.15), encoded by CRv4_Au5.s17.g7241.t1 or CRv4_Au5.s9.g15407.t1.
- Acetyl-CoA + Phosphate ⇌ Acetyl phosphate + CoA in the mitochondria. phosphotransacetylase, mitochondrial (EC 2.3.1.8), encoded by CRv4_Au5.s17.g7027.t1 or CRv4_Au5.s9.g15405.t1.
- Acetyl-CoA + Glyoxylate + H2O → CoA + H+ + L-Malate in the glyoxysome. malate synthase, glyoxysomal, encoded by CRv4_Au5.s1.g2123.t1.
- Acetaldehyde + CoA + NAD+ → Acetyl-CoA + H+ + NADH in the cytosol. Acetaldehyde dehydrogenase (acetylating) (EC 1.2.1.10), encoded by CRv4_Au5.s20.g8212.t1.
- 2 Acetyl-CoA → Acetoacetyl-CoA + CoA in the cytosol. Acetyl-CoA C-acetyltransferase, encoded by CRv4_Au5.s2.g9723.t1.
- Acetyl-CoA + 2 H+ + 2 NADH → CoA + Ethanol + 2 NAD+ in the cytosol. acetaldehyde-CoA dehydrogenase, encoded by CRv4_Au5.s16.g6436.t1 or CRv4_Au5.s20.g8212.t1.
- Acetaldehyde + H+ + NADPH → Ethanol + NADP+ in the cytosol. alcohol dehydrogenase (ethanol, NADP), encoded by CRv4_Au5.s2.g9414.t1.
- Acetaldehyde + H+ + NADH → Ethanol + NAD+ in the cytosol. alcohol dehydrogenase (ethanol: NAD), encoded by CRv4_Au5.s16.g6435.t1 or CRv4_Au5.s16.g6436.t1 or CRv4_Au5.s20.g8212.t1.
- Acetaldehyde + H2O + NAD+ → Acetate + 2 H+ + NADH in the cytosol. aldehyde dehydrogenase (acetaldehyde, NAD), encoded by CRv4_Au5.s12.g3076.t1.
- 2-Oxoglutarate + L-Aspartate ⇌ L-Glutamate + Oxaloacetate in the cytosol. aspartate aminotransferase, encoded by CRv4_Au5.s2.g8757.t1 or CRv4_Au5.s2.g9246.t1.
- ATP + Oxaloacetate → ADP + CO2 + Phosphoenolpyruvate in the cytosol. phosphoenolpyruvate carboxykinase (EC 4.1.1.49), encoded by CRv4_Au5.s2.g9626.t1 or CRv4_Au5.s2.g9626.t1.
- H2O + (R)-S-Lactoylglutathione → Reduced glutathione + H+ + D-Lactate in the mitochondria. Hydroxyacylglutathione hydrolase (EC 3.1.2.6), encoded by CRv4_Au5.s12.g4217.t1.
- 2 Ferricytochrome c + D-Lactate → 2 Ferrocytochrome c + 2 H+ + Pyruvate in the mitochondria. D-lactate dehydrogenase (cytochrome), encoded by (CRv4_Au5.s10.g346.t1 and CRv4_Au5.s12.g3518.t1) or (CRv4_Au5.s10.g346.t1 and CRv4_Au5.s15.g5828.t1) or (CRv4_Au5.s8.g14873.t1 and CRv4_Au5.s12.g3518.t1) or (CRv4_Au5.s8.g14873.t1 and CRv4_Au5.s15.g5828.t1).
- D-Lactate + NAD+ ⇌ H+ + NADH + Pyruvate in the mitochondria. D-lactate dehydrogenase (EC 1.1.1.28), encoded by CRv4_Au5.s7.g13927.t1.
- L-Lactate + NAD+ ⇌ H+ + NADH + Pyruvate in the mitochondria. L-lactate dehydrogenase, mitochondria, no gene assigned.
- CoA + Pyruvate → Acetyl-CoA + Formate in the mitochondria. Formate C-acetyltransferase, mitochondrial (EC 2.3.1.54), encoded by CRv4_Au5.s1.g1862.t1.
- Acetyl-CoA + Glyoxylate + H2O → CoA + H+ + L-Malate in the mitochondria. malate synthase, mitochondrial (EC 2.3.3.9), encoded by CRv4_Au5.s1.g2123.t1.
- Acetyl-CoA + 2 H+ + 2 NADH → CoA + Ethanol + 2 NAD+ in the mitochondria. acetaldehyde-CoA dehydrogenase, mitochondrial, encoded by CRv4_Au5.s16.g6436.t1 or CRv4_Au5.s20.g8212.t1.
- H+ + Pyruvate → Acetaldehyde + CO2 in the mitochondria. pyruvate carboxy-lyase (acetaldehyde-forming) (EC 4.1.1.1), encoded by CRv4_Au5.s3.g10466.t1.
- Reduced glutathione + (R)-Lactaldehyde + NAD+ → H+ + (R)-S-Lactoylglutathione + NADH in the cytosol. (R)-Lactaldehyde:NAD+ oxidoreductase (glutathione-formylating), encoded by CRv4_Au5.s12.g3931.t1 or CRv4_Au5.s12.g3932.t1 or CRv4_Au5.s7.g13868.t1.
- (R)-Lactaldehyde + NAD+ ⇌ H+ + Methylglyoxal + NADH in the cytosol. (R)-Lactaldehyde:NAD+ oxidoreductase, encoded by CRv4_Au5.s16.g6846.t1.
- Reduced glutathione + Methylglyoxal → (R)-S-Lactoylglutathione in the cytosol. Lactoylglutathione lyase (EC 4.4.1.5), encoded by CRv4_Au5.s10.g960.t2 or CRv4_Au5.s16.g6617.t1 or CRv4_Au5.s4.g11595.t1.
- 2 Ferricytochrome c + L-Lactate → 2 Ferrocytochrome c + 2 H+ + Pyruvate in the mitochondria. L-lactate dehydrogenase (cytochrome), encoded by (CRv4_Au5.s9.g15537.t1 and CRv4_Au5.s12.g3518.t1) or (CRv4_Au5.s9.g15537.t1 and CRv4_Au5.s15.g5828.t1).
- 2 Ferricytochrome c + L-Lactate → 2 Ferrocytochrome c + 2 H+ + Pyruvate in the glyoxysome. L-Lactate dehydrogenase (ferricytochrome), encoded by CRv4_Au5.s9.g15537.t1.
- 2 Reduced ferredoxin ⇌ 2 Oxidized ferredoxin + 2 H+ + H2 in the cytosol. (FeFe)-hydrogenase, cytoplasm (EC 1.12.7.2, 1.12.99.-), encoded by (CRv4_Au5.s3.g11137.t1 and CRv4_Au5.s1.g1092.t1) or (CRv4_Au5.s3.g11137.t1 and CRv4_Au5.s12.g2838.t1) or (CRv4_Au5.s3.g11137.t1 and CRv4_Au5.s6.g13230.t1) or (CRv4_Au5.s9.g15404.t1 and CRv4_Au5.s1.g1092.t1) or (CRv4_Au5.s9.g15404.t1 and CRv4_Au5.s12.g2838.t1) or (CRv4_Au5.s9.g15404.t1 and CRv4_Au5.s6.g13230.t1).
- 2 Reduced ferredoxin ⇌ 2 Oxidized ferredoxin + 2 H+ + H2 in the mitochondria. (FeFe)-hydrogenase, mitochondria (EC 1.12.7.2, 1.12.99.-), encoded by (CRv4_Au5.s3.g11137.t1 and CRv4_Au5.s12.g4262.t1) or (CRv4_Au5.s9.g15404.t1 and CRv4_Au5.s12.g4262.t1).
- ATP + Oxaloacetate → ADP + CO2 + Phosphoenolpyruvate in the mitochondria. phosphoenolpyruvate carboxykinase, mitochondria (EC 4.1.1.49), encoded by CRv4_Au5.s2.g9626.t1 or CRv4_Au5.s2.g9626.t1.

Subsystem: Pyruvate metabolism